Cardiolipin Biosynthesis CL(14:0/15:1(9Z)/16:1(11Z)/27:0) (SMP0008065, PW008923)

Organism: Saccharomyces cerevisiae
Category: Metabolite Pathway / Metabolic

Reactions and transport:
1. Hydrogen Ion + Glycerone phosphate + NADPH => NADP + Glycerol 3-phosphate
2. (2E)-Hexadecenoyl-CoA + Glycerol 3-phosphate => Coenzyme A + 1-palmitoylglycerol 3-phosphate; catalysed by Glycerol-3-phosphate O-acyltransferase (GPT2, SCT1)
3. Palmityl-CoA + 1-palmitoylglycerol 3-phosphate => Coenzyme A + PA(14:0/15:1(9Z)); catalysed by oleoyl-CoA: lysophosphatidate acyltransferase (LOA1, ALE1, TGL4, SLC1, TGL5)
4. Transport: PA(14:0/15:1(9Z)) [Mitochondrial Outer Membrane] => PA(14:0/15:1(9Z)) [Inner Membrane]; transporter: Ups1/Mdm35p heterodimer (UPS1, MDM35)
5. Transport: PA(14:0/15:1(9Z)) [Endoplasmic Reticulum] => PA(14:0/15:1(9Z)) [Mitochondrial Outer Membrane]; transporter: ERMES COMPLEX (MMM1, MDM12, MDM10, MDM34)
6. Cytidine triphosphate + PA(14:0/15:1(9Z)) + Hydrogen Ion => CDP-DG(14:0/15:1(9Z)) + Pyrophosphate; catalysed by Phosphatidate cytidylyltransferase (CDS1, TAM41); EC 2.7.7.41
7. CDP-DG(14:0/15:1(9Z)) + Glycerol 3-phosphate => Cytidine monophosphate + PGP(16:0/16:0) + Hydrogen Ion; catalysed by CDP-diacylglycerol--glycerol-3-phosphate 3-phosphatidyltransferase (PGS1); EC 2.7.8.5
8. Water + PGP(16:0/16:0) => PG(16:0/16:0) + Phosphate; catalysed by Phosphatidylglycerophosphatase GEP4, mitochondrial (GEP4); EC 3.1.3.27
9. PG(16:0/16:0) + CDP-DG(16:1(11Z)/27:0) => Cytidine monophosphate + Hydrogen Ion + CL(14:0/15:1(9Z)/16:1(11Z)/27:0); catalysed by Cardiolipin synthase (CMP-forming) (CRD1); EC 2.7.8.41
10. CL(14:0/15:1(9Z)/16:1(11Z)/27:0) => CL(14:0/15:1(9Z)/16:1(11Z)/27:0) (the change is not specified)
11. CL(14:0/15:1(9Z)/16:1(11Z)/27:0) => 1-MLCL(0:0/16:0/16:0/16:0); catalysed by lipase Cldp1 (CENPK1137D_3078)
12. 1-MLCL(0:0/16:0/16:0/16:0) => 2-MLCL(16:0/16:0/16:0/0:0)
13. 2-MLCL(16:0/16:0/16:0/0:0) => 2-MLCL(16:0/16:0/16:0/0:0) (the change is not specified)
14. 2-MLCL(16:0/16:0/16:0/0:0) => CL(14:0/15:1(9Z)/16:1(11Z)/27:0); catalysed by transacylase Taz1p (CENPK1137D_1833)

Proteins:
Glycerol-3-phosphate O-acyltransferase 2 (GPT2, P36148); Glycerol-3-phosphate O-acyltransferase 1 (SCT1, P32784); acyl-CoA:lyso-phospholipid acyltransferase (ALE1, Q08548); Probable 1-acyl-sn-glycerol-3-phosphate acyltransferase (SLC1, P33333); Lipase 4 (TGL4, P36165); Lysophosphatidic acid:oleoyl-CoA acyltransferase 1 (LOA1, Q06508); Lipase 5 (TGL5, Q12043); CDP-diacylglycerol--glycerol-3-phosphate 3-phosphatidyltransferase (PGS1, P25578); Phosphatidate cytidylyltransferase, mitochondrial (TAM41, P53230); Phosphatidylglycerophosphatase GEP4, mitochondrial (GEP4, P38812); Protein UPS1, mitochondrial (UPS1, Q05776); Mitochondrial distribution and morphology protein 34 (MDM34, P53083); Phosphatidate cytidylyltransferase (CDS1, P38221); Mitochondrial distribution and morphology protein 35 (MDM35, O60200); Maintenance of mitochondrial morphology protein 1 (MMM1, P41800); Mitochondrial distribution and morphology protein 10 (MDM10, P18409); Mitochondrial distribution and morphology protein 12 (MDM12, Q92328); Cardiolipin synthase (CMP-forming) (CRD1, Q07560); lipase Cldp1 (CENPK1137D_3078, N1P9W4); transacylase Taz1p (CENPK1137D_1833, N1NWI7)

Metabolites:
(2E)-Hexadecenoyl-CoA; 1-MLCL(0:0/16:0/16:0/16:0); 1-palmitoylglycerol 3-phosphate; 2-MLCL(16:0/16:0/16:0/0:0); CDP-DG(14:0/15:1(9Z)); CDP-DG(16:1(11Z)/27:0); CL(14:0/15:1(9Z)/16:1(11Z)/27:0); Coenzyme A; Cytidine monophosphate; Cytidine triphosphate; Glycerol 3-phosphate; Glycerone phosphate; Hydrogen Ion; NADP; NADPH; PA(14:0/15:1(9Z)); PG(16:0/16:0); PGP(16:0/16:0); Palmityl-CoA; Phosphate; Pyrophosphate; Water

Summary:
The biosynthesis of cardiolipin (CL) begins in the endoplasmic reticulum. Glycerone phosphate interacts with an NADPH resulting in the release of NADP and glycerol 3-phosphate. Glycerol 3-phosphate reacts with glycerol-3-phosphate O-acyltransferase resulting in the release of 1-acyl-sn-glycerol 3-phosphate (lysophosphatidic acid or LysoPA). The resulting compound reacts with an acyl-CoA via lysophosphatidate acyltransferase, resulting in the release of a phosphatidic acid (PA or 1,2-diacyl-sn-glycerol 3-phosphate). Phosphatidic acid is transported to the mitochondrial outer membrane. Once in, it gets transported into the mitochondrial inner membrane. The phosphatidic acid reacts with cytidine triphosphate through a phosphatidate cytidyltransferase resulting in the release of a CDP-diacylglycerol (CDP-DG). The resulting compound reacts with a glycerol 3-phosphate through a CDP-diacylglycerol-glycerol-3-phosphate 3-phosphatidyltransferase resulting in the release of cytidine monophosphate and phosphatidylglycerophosphate (PGP). PGP reacts with phosphatidylglycerophosphatase GEP4 resulting in the release of phosphatidylglycerol (PG). PG reacts with a CDP-DG through a cardiolipin synthase resulting in the release of CL and cytidine monophosphate. Cardiolipin remodelling begins with the removal of an acyl chain to form 1-monolysocardiolipin (1-MLCL) via the lipase Cld1p. This is followed by the enzyme Taz1p transferring an acyl chain from a phospholipid (e.g. phosphatidylcholine) to reform cardiolipin.

References:
PMID 8196651, PMID 7961476, PMID 15210723, PMID 7476212, PMID 8789261, PMID 9169874, PMID 11544256, PMID 8196765, PMID 24374639, PMID 7608137, PMID 1332308, PMID 8972579, PMID 8203164